Redox Metabolism in an organism or community that the file does not name
Subsystem of R. opacus model B (LBLQMM/RhodococcusGSM), a genome-scale metabolic model of an organism or community that the file does not name. It holds 8 reactions and 12 genes.
The model file names no subsystems; reactions are grouped by the subsystem or pathway that their identifiers have in BiGG, VMH, KEGG or MetaCyc, so a group may be only a fragment of its pathway.

reaction | equation | compartment | EC | gene rule | PMID
BMNMSHS | Mycothiol (reduced) + Bimane => 2 H+ + Bimane conjugated mycothiol (mtb) | cytosol | - | - | -
Cys-1D-myo-inositol 2-deoxy-D-glucopyranoside synthase | ATP + L-Cysteine + 1D-myo-inositol 2-deoxy-D-glucopyranoside => AMP + 2 H+ + Diphosphate + Cys-1D-myo-inositol 2-deoxy-D-glucopyranoside | cytosol | - | WP_005243057.1 | -
CYTBD2 | 2 H+ [cytosol] + Menaquinol 8 [cytosol] + 0.5 O2 [cytosol] => H2O [cytosol] + Menaquinone 8 [cytosol] + 2 H+ [extracellular space] | several | - | WP_005244367.1 and WP_025431869.1 and WP_025431870.1 and WP_080578207.1 | -
Formyl coa hydrolase | Formyl-CoA + H2O => CoA + Formate + H+ | cytosol | 3.1.2.10 | WP_005240981.1 | -
MYCTR | NADP+ + 2 Mycothiol (reduced) <=> H+ + NADPH + Mycothiol (oxidized - dimer) | cytosol | - | WP_005240598.1 | -
MYCTR2 | Oxidized glutathione + 2 Mycothiol (reduced) <=> 2 Reduced glutathione + Mycothiol (oxidized - dimer) | cytosol | - | WP_005240598.1 | -
Peroxidase (multiple substrates) | Hydrogen peroxide + Methanol => Formaldehyde + 2 H2O | cytosol | 1.11.1.21, 1.11.1.6, 1.11.1.7 | WP_005243589.1 | -
Aldehyde dehydrogenase  formaldehyde  NAD | Formaldehyde + H2O + NAD+ => Formate + 2 H+ + NADH | cytosol | 1.2.1.46 | WP_005243452.1 or WP_005250991.1 or WP_005251153.1 or WP_025433158.1 | -